filtered-Reactions.tbl (DriesClose/Validation-PaRMMoSaHN): 10-trans-heptadecenoyl-CoA degradation (MFE-dependent, yeast)
Organism: an organism or community that the file does not name
19 reactions and 2 genes.

- CoA + 3-Oxoadipyl-CoA -> Acetyl-CoA + Succinyl-CoA in the cytosol. Succinyl-CoA:acetyl-CoA C-acyltransferase (EC 2.3.1.9, 2.3.1.16), encoded by EGBHEG_13825 or EGBHEG_24725.
- Acetyl-CoA + Propionyl-CoA <-> CoA + 2-Methylacetoacetyl-CoA in the cytosol. acetyl-CoA:propanoyl-CoA 2-C-acetyltransferase (EC 2.3.1.9, 2.3.1.16), encoded by EGBHEG_13825 or EGBHEG_24725.
- Acetyl-CoA + Butyryl-CoA <-> CoA + 3-Oxohexanoyl-CoA in the cytosol. butanoyl-CoA:acetyl-CoA C-butanoyltransferase (EC 2.3.1.9, 2.3.1.16), encoded by EGBHEG_13825 or EGBHEG_24725.
- Acetyl-CoA + Octanoyl-CoA <-> CoA + 3-Oxodecanoyl-CoA in the cytosol. Octanoyl-CoA:acetyl-CoA C-acyltransferase (EC 2.3.1.9, 2.3.1.16), encoded by EGBHEG_13825 or EGBHEG_24725.
- Acetyl-CoA + Myristoyl-CoA <-> CoA + 3-Oxopalmitoyl-CoA in the cytosol. myristoyl-CoA:acetylCoA C-myristoyltransferase (EC 2.3.1.9, 2.3.1.16), encoded by EGBHEG_13825 or EGBHEG_24725.
- Acetyl-CoA + Decanoyl-CoA <-> CoA + 3-Oxododecanoyl-CoA in the cytosol. Decanoyl-CoA:acetyl-CoA C-acyltransferase (EC 2.3.1.9, 2.3.1.16), encoded by EGBHEG_13825 or EGBHEG_24725.
- Acetyl-CoA + Hexanoyl-CoA <-> CoA + 3-Oxooctanoyl-CoA in the cytosol. Hexanoyl-CoA:acetyl-CoA C-acyltransferase (EC 2.3.1.9, 2.3.1.16), encoded by EGBHEG_13825 or EGBHEG_24725.
- CoA + Benzoyl acetyl-CoA <-> H+ + Acetyl-CoA + Benzoyl-CoA in the cytosol. rxn03796 (EC 2.3.1.9, 2.3.1.16), encoded by EGBHEG_13825 or EGBHEG_24725.
- Acetyl-CoA + Acyl-CoA <-> CoA + 3-Oxoacyl-CoA in the cytosol. Acyl-CoA:acetyl-CoA C-acyltransferase (EC 2.3.1.9, 2.3.1.16), encoded by EGBHEG_13825 or EGBHEG_24725.
- Acetyl-CoA + Lauroyl-CoA <-> CoA + 3-Oxotetradecanoyl-CoA in the cytosol. Lauroyl-CoA:acetyl-CoA C-acyltransferase (EC 2.3.1.9, 2.3.1.16), encoded by EGBHEG_13825 or EGBHEG_24725.
- Acetyl-CoA + OPC6-CoA <-> CoA + 3-Oxo-OPC8-CoA in the cytosol. rxn07681 (EC 2.3.1.9, 2.3.1.16), encoded by EGBHEG_13825 or EGBHEG_24725.
- Acetyl-CoA + OPC4-CoA <-> CoA + 3-Oxo-OPC6-CoA in the cytosol. rxn07685 (EC 2.3.1.9, 2.3.1.16), encoded by EGBHEG_13825 or EGBHEG_24725.
- Acetyl-CoA + (+)-7-Isojasmonic acid CoA <-> CoA + 3-Oxo-OPC4-CoA in the cytosol. rxn07689 (EC 2.3.1.9, 2.3.1.16), encoded by EGBHEG_13825 or EGBHEG_24725.
- Acetyl-CoA + (4Z,7Z,10Z,13Z,16Z,19Z)-Docosahexaenoyl-CoA <-> CoA + (6Z,9Z,12Z,15Z,18Z,21Z)-3-Oxotetracosahexa-6,9,12,15,18,21-enoyl-CoA in the cytosol. rxn07727 (EC 2.3.1.9, 2.3.1.16), encoded by EGBHEG_13825 or EGBHEG_24725.
- Acetyl-CoA + (4Z,7Z,10Z,13Z,16Z)-Docosapentaenoyl-CoA <-> CoA + (6Z,9Z,12Z,15Z,18Z)-3-Oxotetracosapenta-6,9,12,15,18-enoyl-CoA in the cytosol. rxn07743 (EC 2.3.1.9, 2.3.1.16), encoded by EGBHEG_13825 or EGBHEG_24725.
- CoA + 7-Methyl-3-oxo-6-octenoyl-CoA <-> Acetyl-CoA + 5-Methylhex-4-enoyl-CoA in the cytosol. 7-methyl-3-oxo-6-octenoyl-CoA:acetyl-CoA C-acyltransferase (EC 2.3.1.9, 2.3.1.16), encoded by EGBHEG_13825 or EGBHEG_24725.
- CoA + 5-Methyl-3-oxo-4-hexenoyl-CoA <-> H+ + Acetyl-CoA + Dimethylacryloyl-CoA in the cytosol. 3-methylcrotonyl-CoA:acetyl-CoA C-acyltransferase (EC 2.3.1.9, 2.3.1.16), encoded by EGBHEG_13825 or EGBHEG_24725.
- CoA + 3alpha,7alpha-Dihydroxy-5beta-24-oxocholestanoyl-CoA -> Propionyl-CoA + Chenodeoxyglycocholoyl-CoA in the cytosol. acetyl-CoA C-acyltransferase, putative / 3-ketoacyl-CoA thiolase, putative (EC 2.3.1.9, 2.3.1.16), encoded by EGBHEG_13825 or EGBHEG_24725.
- CoA + 3-Oxostearoyl-CoA -> H+ + Acetyl-CoA + Palmitoyl-CoA in the cytosol. 3-ketoacyl-CoA thiolase (EC 2.3.1.9, 2.3.1.16), encoded by EGBHEG_13825 or EGBHEG_24725.

Genes: EGBHEG_13825, EGBHEG_24725